One subsystem of AGORA2 Escherichia coli KTE36, a genome-scale metabolic model of Escherichia coli KTE36, version 2.01: 580 reactions and 116 genes.

- ATP + Water → ADP + proton + hydrogenphosphate in the cytosol. Demand for ATP, Cytosolic, no gene assigned.
- → DNA replication in the cytosol. DNA replication, encoded by WG3_RS19560 and WG3_RS20085 and unknown genes and (WP_001281251.1 or WG3_RS12595) and WG3_RS10995 and unknown genes and (WG3_RS10200 or WP_001295576.1) and WG3_RS01195 and WG3_RS15510 and unknown gene and WG3_RS01270 and (WG3_RS01030 or WP_000918827.1) and WG3_RS20090 and unknown gene and WG3_RS14675 and (WP_000290834.1 or WG3_RS17545 or WG3_RS27355 or WP_000126691.1 or WG3_RS19025) and WG3_RS18300 and (WP_000072062.1 or WG3_RS20100) and unknown gene and WG3_RS22510 and WG3_RS04930.
- → Protein biosynthesis in the cytosol. Protein biosynthesis, encoded by (WG3_RS02200 or WG3_RS17195) and WG3_RS22225 and WG3_RS22205 and WG3_RS22300 and WG3_RS07605 and WG3_RS22265 and WG3_RS22305 and unknown gene and WG3_RS22150 and WG3_RS22270 and WG3_RS22585 and WG3_RS22295 and WG3_RS22190 and WG3_RS22200 and WG3_RS07600 and WG3_RS22260 and WG3_RS20920 and WG3_RS24270 and WG3_RS23315 and unknown gene and WG3_RS03275 and WG3_RS20915 and unknown gene and WG3_RS22145 and WG3_RS06855 and WG3_RS20080 and (WG3_RS16365 or WG3_RS18295) and WG3_RS07615 and WG3_RS14665 and WG3_RS15230 and WG3_RS11745 and WG3_RS23980 and WG3_RS18045 and WG3_RS05525 and (WG3_RS27300 or WP_001300269.1 or WP_000004454.1 or WG3_RS22350) and WG3_RS04100 and WG3_RS18035 and WG3_RS03715 and WG3_RS24255 and WG3_RS22315 and unknown gene and WG3_RS00260 and WG3_RS08025 and WG3_RS22490 and WG3_RS11045 and WG3_RS22180 and WG3_RS24260 and WG3_RS22230 and WG3_RS00555 and WG3_RS20525 and WG3_RS11940 and WG3_RS06805 and WG3_RS22220 and WG3_RS23305 and WG3_RS07620 and WG3_RS22255 and WG3_RS21955 and WG3_RS22275 and WG3_RS22250 and WG3_RS22280 and WG3_RS18040 and WG3_RS03700 and WG3_RS01035 and WG3_RS00265 and (WG3_RS16370 or WG3_RS22290) and WG3_RS22185 and WG3_RS07610 and WG3_RS22195 and WG3_RS22210 and WG3_RS00450 and WG3_RS20530 and WG3_RS22245 and WG3_RS22240 and WG3_RS22215 and WG3_RS04990 and WG3_RS00455 and WG3_RS22235.
- → RNA transcription in the cytosol. RNA transcription, encoded by WG3_RS18025 and unknown genes and WG3_RS03900 and WG3_RS18030 and (WP_000437371.1 or WG3_RS01025) and WG3_RS03710 and WG3_RS13090 and WG3_RS01080 and WG3_RS22310 and (WG3_RS00535 or WP_001031055.1) and (WG3_RS20075 or WP_000239730.1).
Boundary reactions, cytosol, leaves the system: 4-Hydroxy-benzyl alcohol; 5-deoxyribose; 5-Methylthio-D-ribose; S-Adenosyl-4-methylthio-2-oxobutanoate; glycolaldehyde; Hydroquinone; Sodium; Biotin; 5-Deoxyadenosine; glycine betaine; KDO(2)-lipid IV(A) with laurate; [ThiS protein].
Boundary reactions, cytosol, both ways: 4,5-dihydroxy-2,3-pentanedione; Produced biomass; 5,6-Dimethylbenzimidazole; Sulfur; Thiocarboxy-[ThiS protein].
Boundary reactions, extracellular space, both ways: 1,5-Diaminopentane; 1-hydroxy S-ibuprofen; 1-hydroxy S-ibuprofen-glucuronide; 1-OH-midazolam-glucuronide; 1-OH-midazolam; 2-Dehydro-3-deoxy-D-gluconate; 2-Demethylmenaquinone 8; 2-hydroxy-atorvastatin-acid / ortho-hydroxy-atorvastatin acid; 2-hydroxy-atorvastatin-acyl-glucuronide; 2-hydroxy-atorvastatin-lactone / ortho-hydroxy-atorvastatin lactone; 2-hydroxy-atorvastatin-lactone-glucuronide; 2-hydroxy-S-ibuprofen; 2-hydroxy S-ibuprofen-glucuronide; 2-Hydroxyphenylacetate; 2-Oxobutanoate; 2-Hydroxycarbamazepine; 2-Hydroxy Carbamazepine Glucuronide; 2-Hydroxymetronidazole; 2-Hydroxymetronidazole Glucuronide; 3-hydroxy S-ibuprofen; 3-hydroxy S-ibuprofen-glucuronide; 3-methoxy-acetaminophen; 3-Hydroxycarbamazepine; 3-Hydroxy Carbamazepine Glucuronide; 3-Hydroxydesloratadine; 3-Hydroxydesloratadine Glucuronide; 3-Hydroxy N-Desethylamiodarone (3-Hydroxy_MDEA) (M8); 3-Hydroxy N-Desethylamiodarone Glucuronide (3-Hydroxy_MDEA_Glc) (M15); 3-Hydroxymorphinan; 3-Hydroxymorphinan O-Glucuronide; 4-Aminobutanoate; 4-Aminobenzoate; 4-Dehydroxytempol; 4-Dehydroxytempol 1-O-Glucuronide; 4-OH-midazolam-glucuronide; 4-Hydroxydiclofenac; 4-Hydroxydiclofenac Glucuronide; 4-Hydroxybenzyl Ketoprofen; 4-Hydroxybenzyl Ketoprofen Glucuronide; 4-Hydroxy Levamisole (M1); 4-Hydroxy Levamisole Glucuronide; 4-Hydroxymethamphetamine; 4-Hydroxymethamphetamine Glucuronide; 4-Hydroxypropanolol; 4-Hydroxypropranolol Glucuronide; 4-Hydroxytriazolam; 4-Hydroxy Triazolam Glucuronide; 4-Hydroxyvoriconazole; 4-Hydroxyvoriconazole Glucuronide; 4-OH-midazolam; 5-Aminosalicylic Acid (Mesalamine); 5-Fluorouracil; 5-Methyltetrahydrofolate; 5-Hydroxy-Sulfapyridine; 5-Hydroxy-Sulfapyridine-O-Glucuronide; 5-hydroxy-fluvastatin; 5-hydroxy-fluvastatin-glucuronide; 6-beta-OH-gliclazide; 6-beta-OH-gliclazide-glucuronide; 6-hydroxy-fluvastatin; 6-hydroxy-fluvastatin-glucuronide; 7-Aminoclonazepam; 7-beta-OH-gliclazide; 7-beta-OH-gliclazide-glucuronide; 7-Dehydrochenodeoxycholate; 3alpha,12alpha-Dihydroxy-7-oxo-5beta-cholanate; 7-hydroxy-Efavirenz; 7-hydroxy-Efavirenz Glucuronide; 8,14-Dihydroxyefavirenz; 8,14-Dihydroxyefavirenz Glucuronide; 8-hydroxy-Efavirenz; 8-hydroxy-Efavirenz Glucuronide; chenodeoxycholate; L-cysteate(1-); N-Hydroxylated Phenacetin; N-Hydroxylated Phenacetin Glucuronide; R-6-Hydroxywarfarin; R-6-Hydroxywarfarin Glucuronate; R-7-Hydroxywarfarin; R-7-Hydroxy Warfarin Glucuronate; R-8-Hydroxywarfarin; R-8-Hydroxywarfarin Glucuronate; S-4-Hydroxywarfarin; S-4-Hydroxywarfarin Glucuronate; S-6-Hydroxywarfarin; S-6-Hydroxywarfarin Glucuronate; Acetate; N-Acetyl-5-Aminosalicylic Acid; Acetyl 4-Aminobenzoylglycine; Acetyl 4-Aminobenzoylglycine Glucuronide; Acetoacetate; Acetaldehyde; N-acetyl-D-glucosamine; N-Acetylisoniazid; acetaminophen/ paracetamol; Acetaminophen Glucuronide; Acetaminophen glucuronide; Adenosine; Adenosylcobalamin; 2-Oxoglutarate; D-alanine; L-alanine; L-alanyl-L-aspartate; L-alanyl-L-glutamine; L-alanyl-L-glutamate; L-alanylglycine; L-alanyl-L-histidine; L-alanyl-L-leucine; L-alanyl-L-threonine; Allantoin; 4-Hydroxyalprazolam; 4-Hydroxyalprazolam Glucuronide; Alpha-Hydroxyalprazolam; Alpha-Hydroxyalprazolam Glucuronide; Desmethylalfentanil (AM14); Desmethylalfentanil Glucuronide (AM14 Glucuronide); AM1c (cyclosporine); AM1c-glucuronide (cyclosporine); N-(4-Hydroxyphenyl)Propanamide (AM5); N-(4-Hydroxyphenyl)Propanamide Glucuronide (AM5 Glucuronide); Desmethylnoralfentanil (AM6); Desmethylnoralfentanil Glucuronide (AM6 Glucuronide); Amiodarone; Carboxylamiodarone (M12); Carboxylamiodarone Glucuronide (M19); Amiodarone Glucuronide (M16); 4-Aminobenzoylglycine; 4-Aminobenzoylglycine Glucuronide; Oxidation Product Of M3 M6; Amantadine M6 Glucuronide; 7-Amino Nitrozepam; L-arabinose; Arbutin; L-arginine; L-asparagine; arsenite; arsenate; L-aspartate; atorvastatin-acid; atorvastatin-acyl-glucuronide / G2; atorvastatin-ether-glucuronide -G1; atorvastatin-lactone; atorvastatin-lactone-ether-glucuronide / G3; (Bis-(P-Hydroxyphenyl)-Pyridyl-2-Methane; Bis-(P-Hydroxy-Phenyl)-Pyridyl-2-Methane Glucuronide; BILR 355; BILR M10; BILR M12; BILR M14; BILR M15.
Boundary reactions, extracellular space, both ways: BILR M16; BILR M7; Bosentan; Bosentan Glucuronide; Biotin; Butyrate; butanesulfonate; benzoate; Benzoic Acid Glucuronide; Benzamide; calcium(2+); S-carboxy ibuprofen; S-carboxy ibuprofen glucuronide; Cob(I)alamin; Cob(II)alamin; Carbamazepine; Carbamazepine Glucuronide; Cadmium; CD6168; CD6168 Glucuronide; cellobiose; L-cysteinylglycine; Chloramphenicol; Chloramphenicol 3-Glucuronide; Choline; Cholate; Citrate; Chloride; Celecoxib; Carboxycelecoxib; Carboxycelecoxib Glucuronide; Celecoxib Glucuronide; Clopidogrel Carboxylic Acid; Clopidogrel Acyl-Beta-D-Glucuronide; Carbon dioxide; Co2+; L-Carnitine; cerivastatin-M1; cerivastatin-M23; cytosine; crotonobetaine; Cu2+; cerivastatin-M1-glucuronide; cerivastatin-M23-glucuronide; Cyanate; Cytidine; Clonazepam; Deaminated Amiodarone (M5); Deaminated Amiodarone Glucuronide (M14); 2-deoxyadenosine; Diclofenac; Diclofenac Acyl Glucuronide; deoxycholic acid; Deoxycytidine; Di-N-Desethylamiodarone (DDEA); Di-N-Desethylamiodarone Glucuronide Conjugate (DDEA_Glc); Desmethylastemizole; Desmethylastemozole Glucuronide; Gemcitabine; 2,2-Difluorodeoxyuridine; glycochenodeoxycholate; Deoxyguanosine; 5,6-Dihydro-5-fluorouracil; 2,3-dihydroxicinnamic acid; 3-(2,3-Dihydroxyphenyl)propanoate; Digoxin; Digoxin 16-Glucuronide; Deoxyinosine; Deleobuvir; Deleobuvir Glucuronide; Dimethylamine; Dimethyl sulfide; Dimethyl sulfoxide; 5-O-Desmethyl Donepezil; 6-O-Desmethyldonepezil; Donepezil Metabolite M11; Donepezil Metabolite M12; Donepezil Metabolite M13; Donepezil Metabolite M14; Donepezil Metabolite M9; Etravarine Dihydroxylated (M4, M5, M6); Etravarine Dihydroxylated Glucuronide; Dihydroxyvoriconazole; Dihydroxyvoriconazole Glucuronide; 2-deoxy-D-ribose; Deoxyuridine; Dextrorphan; Dextrorphan O-Glucuronide; Efavirenz; Efavirenz Glucuronide; Eltrombopag; Eltrombopag Glucuronide (M2); Eltrombopag M3 (Glucuronide Conjugate); Eltrombopag M4 (Glucuronide Conjugate); Estradiol c; 17beta-estradiol 3-glucosiduronic acid; Estriol c; 16-Glucuronide-estriol; Estrone cytosol; estrone 3-glucosiduronic acid; Ethanolamine; ethanesulfonate; Ethanol; Ezetimibe; Ezetimibe Glucuronide; formaldehyde; 5-Fluorocytosine; Fe2+; Fe3+; Ferrichrome; Folate; Formate; D-Fructose; D-Fructuronate; L-Fucose 1-phosphate; Fumarate; fluvastatin; fluvstatin-glucuronide; des-isopropyl-dihydro-fluvastatin-tetranor; des-isopropyl-dihydro-fluvastatin-tetranor-glucuronide; D-Glucose 6-phosphate; D-Galactose; D-Galactarate; D-Galactonate; galactitol; D-Galacturonate; D-Glucosamine; gamma-butyrobetaine; glycocholate; glucuronide-conjugate of 3-methoxy-acetaminophen; D-glucose; D-gluconate; D-glucarate(2-); D-glucuronate; L-glutamine; Galantamine; Galantamine Glucuronide; L-glutamate; Glycine; Glycyl-L-asparagine; Glycyl-L-aspartate; glycine betaine; Glycerol; Glycerol 3-phosphate; Gly-Cys; Glycyl-L-glutamine; Glycyl-L-glutamate; Glycylleucine; Glycyl-L-methionine; Glycylphenylalanine.
Boundary reactions, extracellular space, both ways: Glycylproline; Glycyl-L-tyrosine; Gemfibrozil; Gemfibrozil 1-O-Beta-Glucuronide; Gemfibrozil M1 (4-Ring Hydroxylated Metabolite); Gemfibrozil M2 (Benzyl Alcohol Metabolite); Gemfibrozil M3 (Benzoic Acid Metabolite); M3 Glucuronide; M2 Glucuronide; M1 Glucuronide; Guanosine; glucuronide-thiomethyl-acetaminophen conjugate; proton; Hydrogen; Water; Hexadecanoate (n-C16:0); hexanesulfonate; Hg2+; L-histidine; Hesperetin; Hesperetin 3,7-Diglucuronide; Hesperetin 3-O-Glucuronide (Aglycone Of Hesperidin); Hesperetin 3-O-Sulfate; Hesperetin 3-O-Glucuronide 7-Sulfate; Hesperetin 7-O-Glucuronide (Aglycone Of Hesperidin); Hesperetin 7-O-Sulfate; Hesperetin 7-O-Glucuronide 3-Sulfate; Hypoxanthine; ibuprofen-S; ibuprofen acyl glucuronide; L-Idonate; L-isoleucine; Indomethacin; Indomethacin Glucuronide; indole-3-acetate; Indole; Inosine; Indinavir; Indanyl Glucuronide M1; Isethionic acid; Isoniazid; Isosorbide 5-Mononitrate; Isosorbide 5-Mononitrate 2-Beta-D-Glucuronide; potassium; Ketoprofen (2-(3-Benzoylphenyl)Propionic Acid); Ketoprofen Glucuronide; D-lactate; L-lactate; Lactulose; Lactose; L-leucine; Losartan-E3174/ losartan-M6; Losartan; Losartan-N1-glucuronide; Losartan-M4 (glucuronide derivative); Losartan-N2-glucuronide / Losartan-M7; L-lysine; L-malate; Maltose; Maltohexaose; maltotriose; D-Mannose; D-Mannose 6-phosphate; mannotriose (beta-1,4); Midazolam; Midazolam Glucuronide; Midazolam-Glucuronide; methanol; D-Methionine; L-methionine; L-methionyl-L-alanine; L-methionine-R-sulfoxide; L-Methionine Sulfoxide; magnesium; Misonidazole; Misonidazole Glucuronide; Mn2+; D-Mannitol; 3-(n-Morpholino)Propanesulfonic Acid; Menaquinone 7; Menaquinone 8; Morphine; Morphine 3-Glucuronide; Morphine 6-Glucuronide; methanesulfonate; Metronidazole; Metronidazole Beta-D-Glucuronide; Sodium; Nicotinate; Nicotinamide; Nitrosochloramphenicol; Ammonium; NMN; Nitrite; Nitrate; Nisoldipine (M5); Nisoldipine (M5) Glucuronide; Norverapamil; Norverapamil Glucuronide; Nitrazepam, Benzalin, Neozepam; O2; octadecanoate (n-C18:0); O-Desmethylepigalantamine; O-Desmethylepigalantamine Glucuronide; O-Desmethylgalantamine; O-Desmethylgalantamine Glucuronide; Etravarine Monohydroxylated (M1, M2, M3); Etravarine Monohydroxylated Glucuronide (M7); P-Hydroxyphenobarbital; Phenobarbital O-Glucuronide; Ornithine; oxalate(2-); phenylacetate; Lead; p-Cresol; L-phenylalanine; Protoheme; p-hydroxyphenylpropionic acid; 3-(3-Hydroxyphenyl)Propionate Glucuronide; Phenacetin Glucuronide; hydrogenphosphate; Pimelate; (R)-Pantothenate; Propionate; Diphosphate; Phenylpropanoate; L-proline; Probenecid; Probenecid Acyl Beta-D-Glucuronide; Prontosil; Prontosil Glucuronide; Propranolol; Propranolol Glucuronide; Paroxetine Mi; Paroxetine Mii; Paroxetine Mii Glucuronide; Paroxetine Mi Glucuronide; Putrescine; pitavastatin; pitavastatin-glucuronide; pravastatin; pravastatin glucuronide; Pyridoxamine; Pyridoxal; Pyridoxine; R406; Lactam N-Glucuronide Of R406; R529; Glucuronide R529; R788 (Fostamatinib).
Boundary reactions, extracellular space, both ways: Regorafenib; regorafenib-N-ß-glucuronide; Repaglinide; Repaglinide Acyl-Beta-D-Glucuronide; D-ribose; Riboflavin; L-Rhamnose; SKF 104557 (N-Despropyl Ropinirole); SKF 104557 Carbamyl Glucuronide; SKF 96990; SKF 96990 Glucuronide; Hydroxy Ropinirole; SKF 89124 Glucuronide; rosuvastatin; rosuvastatin-glucuronide; Salicin; Sb-611855 (Intermediate Of M3); Sb_Y (Intermediate Of M4); D-glucitol; SCH 488128; SCH 57871; SCH 57871 Glucuronide; selenate; selenite; D-serine; L-serine; Nw 1689 (N-Dealkylated Safinamide); Nw 1689 Acyl Glucuronide; Sulfathiazole; Sulfathiazole Glucuronide; Siroheme; simvastatin-acyl-glucuronide; 2-Sulfamoylacetylphenol; 2-Sulfamoylacetylphenol Glucuronide; simvastatin dihydroxy acid form; SN-38; SN38 glucuronide; sulfate; Spermidine; Sulfinpyrazone; Sulfinpyrazone Glucuronide; Sulfinpyrazone Sulfone; Sulfinpyrazone Sulfone Glucuronide; Sitagliptin; Sitagliptin M3 (Ether Glucuronide Conjugate Of A Hydroxylated Derivative); Sitagliptin M4 (N-Carbomyl Glucuronide Conjugate); Stachyose; Succinate; Sucrose; sulfoacetate; D-Tagaturonate; N-(2-Methyl-3-Chlorophenyl)-Anthranilic Acid; Taurine; taurocholate; taurochenodeoxycholate; Taurodeoxycholic acid; Troglitazone; Troglitazone Glucuronide; 5,6,7,8-Tetrahydrofolate; Thiamin; L-threonine; thiomethyl-sulphoxide-conjugate-acetaminophen; Thymidine; Tolfenamic Acid; Tolfenamic Acid 1A; Tolfenamic Acid 1B; Tolfenamic Acid 1X; Tolfenamic Acid 2; Tolfenamic Acid 2A; Tolfenamic Acid 3; Tolfenamic Acid 4; N-(2-Hydroxymethyl-3-Chlorophenyl)-Anthranilic Acid; N-(2-Hydroxymethyl-3-Chloro-4-Hydroxyphenyl)-Anthranilic Acid; N-(2-Formyl-3-Chlorophenyl) Anthranilic Acid; N-(2-Methyl-3- Chloro-4-Hydroxyphenyl)-Anthranilic Acid; Tolfenamic Acid M4A; N-(2-Methyl-3-Chloro-5-Hydroxyphenyl)-Anthranilic Acid; Tolfenamic Acid M5A; Tolfenamic Acid M5B; N-(2-Carboxy-3-Chlorophenyl)-Anthranilic Acid; N-(2-Methyl-3-Chloro-4-Metoxyphenyl)-Anthranilic Acid; Telmisartan; Telmisartan Glucuronide; trimethylamine; thiomethyl-conjugate-acetaminophen; Trimethylamine N-oxide; Tolcapone; Tolcapone N-Acetyl Amino Metabolite; Tolcapone N-Acetyl Amino Glucuronide; Tolcapone Amine Derivative; Tolcapone Amine Glucuronide; Tolcapone 3-Beta-D-Glucuronide; Tempol 1-O-Glucuronide And 4-O-Glucoside; Tempol 4-O-Glucoside; Tempol 4-O-Glucuronide; Tempol Hydroxylamine; Trehalose; L-tryptophan; thiomethyl-sulphoxide-acetaminophen-glucuronide; thiosulfate(2-); tetradecanoate (n-C14:0); L-tyrosine; uracil; Uridine; L-valine; Xanthine; xanthosine; aldehydo-D-xylose; Zinc.

Subsystem: Exchange/demand reaction